Glyoxylate and dicarboxylate metabolism in Lactiplantibacillus plantarum 19L3
Subsystem of Lactobacillus plantarum 19L3 (Tjmoutinho/Lactobacillus), a genome-scale metabolic model of Lactiplantibacillus plantarum 19L3. It holds 8 reactions and 7 genes.
The model file names no subsystems; reactions are grouped by the subsystem or pathway that their identifiers have in BiGG, VMH, KEGG or MetaCyc, so a group may be only a fragment of its pathway.

1. (R)-Glycerate:NAD+ oxidoreductase, EC 1.1.1.60
   NAD + Glycerate <=> NADH + H+ + Tartronate semialdehyde  (cytosol)
   Genes: 1399793_._4_._peg_._1818 or 1399793_._4_._peg_._1818

2. (R)-Glycerate:NADP+ oxidoreductase, EC 1.1.1.60
   NADP + Glycerate <=> NADPH + H+ + Tartronate semialdehyde  (cytosol)
   Genes: 1399793_._4_._peg_._1818 or 1399793_._4_._peg_._1818

3. (R,R)-tartrate hydro-lyase (oxaloacetate-forming), EC 4.2.1.32
   Tartrate => H2O + Oxaloacetate  (cytosol)
   Genes: 1399793_._4_._peg_._1511 or 1399793_._4_._peg_._1512

4. Glycolate:NADP+ oxidoreductase, EC 1.1.1.26, 1.1.1.79
   NADP + Glycolate <=> NADPH + Glyoxalate + H+  (cytosol)
   Genes: 1399793_._4_._peg_._2184 and 1399793_._4_._peg_._2184

5. Glycolate:NAD+ oxidoreductase, EC 1.1.1.26, 1.1.1.29, 1.1.99.14
   NAD + Glycolate <=> NADH + Glyoxalate + H+  (cytosol)
   Genes: (1399793_._4_._peg_._2184 and 1399793_._4_._peg_._2184) or 1399793_._4_._peg_._2184

6. 4-hydroxy-2-oxoglutarate glyoxylate-lyase (pyruvate-forming), EC 4.1.3.16, 4.1.3.42
   4-Hydroxy-2-oxoglutarate <=> Pyruvate + Glyoxalate  (cytosol)
   Genes: (1399793_._4_._peg_._1010 and 1399793_._4_._peg_._1010) or 1399793_._4_._peg_._1010

7. glycine synthase, EC 1.4.4.2, 1.8.1.4, 2.1.2.10
   NAD + Glycine + Tetrahydrofolate <=> NADH + CO2 + NH3 + 5-10-Methylenetetrahydrofolate  (cytosol)
   Genes: 1399793_._4_._peg_._555

8. hydroxypyruvate carboxy-lyase (glycolaldehyde-forming), EC 4.1.1.40
   H+ + Hydroxypyruvate <=> CO2 + Glycolaldehyde  (cytosol)
   Genes: 1399793_._4_._peg_._2242